One subsystem of 1343.0 (lanl/friendlyNets), a genome-scale metabolic model of Streptococcus vestibularis: 10 reactions and 10 genes.
The model file names no subsystems; reactions are grouped by the subsystem or pathway that their identifiers have in BiGG, VMH, KEGG or MetaCyc, so a group may be only a fragment of its pathway.

reaction | equation | compartment | EC | gene rule | PMID
acetyl-CoA:3-methyl-2-oxobutanoate C-acetyltransferase (thioester-hydrolysing, carboxymethyl-forming) | H2O + Acetyl-CoA + 3-Methyl-2-oxobutanoate => 2-Isopropylmalate + CoA + H+ | cytosol | 2.3.3.13, 4.1.3.12 | VED88302.1 | -
2-Isopropylmalate hydro-lyase | 2-Isopropylmalate <=> H2O + 2-Isopropylmaleate | cytosol | 4.2.1.33 | VED88295.1 or VED88297.1 or (VED88295.1 and VED88297.1) | -
3-Isopropylmalate hydro-lyase | 3-Isopropylmalate <=> 2-Isopropylmaleate + H2O | cytosol | 4.2.1.33 | VED88295.1 or VED88297.1 or (VED88295.1 and VED88297.1) | -
(R)-2,3-Dihydroxy-3-methylpentanoate:NADP+ oxidoreductase (isomerizing) | 2,3-Dihydroxy-3-methylvalerate + NADP <=> (R)-3-Hydroxy-3-methyl-2-oxopentanoate + NADPH + H+ | cytosol | 1.1.1.86 | VED89678.1 | -
3-Isopropylmalate:NAD+ oxidoreductase | NAD + 3-Isopropylmalate <=> 2-isopropyl-3-oxosuccinate + NADH + H+ | cytosol | 1.1.1.85 | VED88300.1 | -
2-Oxo-4-methyl-3-carboxypentanoate decarboxylation | H+ + 2-isopropyl-3-oxosuccinate => CO2 + 4MOP | cytosol | - | - | -
(R)-2,3-Dihydroxy-3-methylpentanoate hydro-lyase | 2,3-Dihydroxy-3-methylvalerate => H2O + 3MOP | cytosol | 4.2.1.9 | VED89172.1 or VED89684.1 | -
(2R,3S)-3-methylmalate:NAD+ oxidoreductase | NADH + CO2 + 2-Oxobutyrate <=> D-erythro-3-Methylmalate + NAD | cytosol | 1.1.1.85 | VED88300.1 | -
(R)-2,3-Dihydroxy-3-methylbutanoate:NADP+ oxidoreductase (isomerizing) | NADP + 2,3-Dihydroxy-isovalerate <=> 2-Oxo-3-hydroxyisovalerate + NADPH + H+ | cytosol | 1.1.1.86 | VED89678.1 | -
pyruvate:2-oxobutanoate acetaldehydetransferase (decarboxylating) | Pyruvate + H+ + 2-Oxobutyrate => 2-Aceto-2-hydroxybutanoate + CO2 | cytosol | 2.2.1.6 | VED87895.1 or VED89682.1 or VED89680.1 | -

Genes: VED88302.1, VED89678.1, VED88295.1, VED88297.1, VED88300.1, VED89172.1, VED89684.1, VED87895.1, VED89682.1, VED89680.1

Subsystem: Valine, leucine and isoleucine biosynthesis